# Fatty acid metabolism - Selenomonas sp. TAMA-11512
KEGG pathway selm01212
Organism: Selenomonas sp. TAMA-11512 (Prokaryotes > Bacteria > other Bacillota > Selenomonas)
Derived from the reference map by orthology, which does not show that the pathway is active here.
Only part of this genome's gene assignments is listed here.
Class: Pathway map

Fatty acid biosynthesis, elongation (module M00083, complete in this genome):
1) Acetyl-[acyl-carrier protein] + Malonyl-[acyl-carrier protein] => Acetoacetyl-[acp]. Acetyl-[acyl-carrier protein] + Malonyl-[acyl-carrier protein] <=> Acetoacetyl-[acp] + CO2 + Acyl-carrier protein (R04355, EC 2.3.1.179). Catalysed by 3-oxoacyl-[acyl-carrier-protein] synthase II: fabF (TAMA11512_18570).
2) Acetoacetyl-[acp] => (3R)-3-Hydroxybutanoyl-[acyl-carrier protein]. (3R)-3-Hydroxybutanoyl-[acyl-carrier protein] + NADP+ <=> Acetoacetyl-[acp] + NADPH + H+ (R04533, EC 1.1.1.100). Catalysed by 3-oxoacyl-[acyl-carrier protein] reductase: fabG (TAMA11512_18600).
3) (3R)-3-Hydroxybutanoyl-[acyl-carrier protein] => But-2-enoyl-[acyl-carrier protein]. (3R)-3-Hydroxybutanoyl-[acyl-carrier protein] <=> But-2-enoyl-[acyl-carrier protein] + H2O (R04428, EC 4.2.1.59). Catalysed by 3-hydroxyacyl-[acyl-carrier-protein] dehydratase: fabZ (TAMA11512_19740).
4) But-2-enoyl-[acyl-carrier protein] => Butyryl-[acp]. Butyryl-[acp] + NAD+ <=> But-2-enoyl-[acyl-carrier protein] + NADH + H+ (R04429, EC 1.3.1.9). Catalysed by enoyl-[acyl-carrier protein] reductase II: fabK_1 (TAMA11512_18620), fabK_2 (TAMA11512_22500).
5) Butyryl-[acp] + Malonyl-[acyl-carrier protein] => 3-Oxohexanoyl-[acp]. Butyryl-[acp] + Malonyl-[acyl-carrier protein] <=> 3-Oxohexanoyl-[acp] + CO2 + Acyl-carrier protein (R04952, EC 2.3.1.179). Catalysed by 3-oxoacyl-[acyl-carrier-protein] synthase II: fabF.
6) 3-Oxohexanoyl-[acp] => (3R)-3-Hydroxyhexanoyl-[acyl-carrier protein]. (3R)-3-Hydroxyhexanoyl-[acyl-carrier protein] + NADP+ <=> 3-Oxohexanoyl-[acp] + NADPH + H+ (R04953, EC 1.1.1.100). Catalysed by 3-oxoacyl-[acyl-carrier protein] reductase: fabG.
7) (3R)-3-Hydroxyhexanoyl-[acyl-carrier protein] => trans-Hex-2-enoyl-[acp]. (3R)-3-Hydroxyhexanoyl-[acyl-carrier protein] <=> trans-Hex-2-enoyl-[acp] + H2O (R04954, EC 4.2.1.59). Catalysed by 3-hydroxyacyl-[acyl-carrier-protein] dehydratase: fabZ.
8) trans-Hex-2-enoyl-[acp] => Hexanoyl-[acp]. Hexanoyl-[acp] + NAD+ <=> trans-Hex-2-enoyl-[acp] + NADH + H+ (R04955, EC 1.3.1.9). Catalysed by enoyl-[acyl-carrier protein] reductase II: fabK_1, fabK_2.
9) Hexanoyl-[acp] + Malonyl-[acyl-carrier protein] => 3-Oxooctanoyl-[acp]. Hexanoyl-[acp] + Malonyl-[acyl-carrier protein] <=> 3-Oxooctanoyl-[acp] + CO2 + Acyl-carrier protein (R04957, EC 2.3.1.179). Catalysed by 3-oxoacyl-[acyl-carrier-protein] synthase II: fabF.
10) 3-Oxooctanoyl-[acp] => (3R)-3-Hydroxyoctanoyl-[acyl-carrier protein]. (3R)-3-Hydroxyoctanoyl-[acyl-carrier protein] + NADP+ <=> 3-Oxooctanoyl-[acp] + NADPH + H+ (R04536, EC 1.1.1.100). Catalysed by 3-oxoacyl-[acyl-carrier protein] reductase: fabG.
11) (3R)-3-Hydroxyoctanoyl-[acyl-carrier protein] => trans-Oct-2-enoyl-[acp]. (3R)-3-Hydroxyoctanoyl-[acyl-carrier protein] <=> trans-Oct-2-enoyl-[acp] + H2O (R04537, EC 4.2.1.59). Catalysed by 3-hydroxyacyl-[acyl-carrier-protein] dehydratase: fabZ.
12) trans-Oct-2-enoyl-[acp] => Octanoyl-[acp]. Octanoyl-[acp] + NAD+ <=> trans-Oct-2-enoyl-[acp] + NADH + H+ (R04958, EC 1.3.1.9). Catalysed by enoyl-[acyl-carrier protein] reductase II: fabK_1, fabK_2.
13) Octanoyl-[acp] + Malonyl-[acyl-carrier protein] => 3-Oxodecanoyl-[acp]. Octanoyl-[acp] + Malonyl-[acyl-carrier protein] <=> 3-Oxodecanoyl-[acp] + CO2 + Acyl-carrier protein (R04960, EC 2.3.1.179). Catalysed by 3-oxoacyl-[acyl-carrier-protein] synthase II: fabF.
14) 3-Oxodecanoyl-[acp] => (3R)-3-Hydroxydecanoyl-[acyl-carrier protein]. (3R)-3-Hydroxydecanoyl-[acyl-carrier protein] + NADP+ <=> 3-Oxodecanoyl-[acp] + NADPH (R04534, EC 1.1.1.100). Catalysed by 3-oxoacyl-[acyl-carrier protein] reductase: fabG.
15) (3R)-3-Hydroxydecanoyl-[acyl-carrier protein] => trans-Dec-2-enoyl-[acp]. (3R)-3-Hydroxydecanoyl-[acyl-carrier protein] <=> trans-Dec-2-enoyl-[acp] + H2O (R04535, EC 4.2.1.59). Catalysed by 3-hydroxyacyl-[acyl-carrier-protein] dehydratase: fabZ.
16) trans-Dec-2-enoyl-[acp] => Decanoyl-[acp]. Decanoyl-[acp] + NAD+ <=> trans-Dec-2-enoyl-[acp] + NADH + H+ (R04961, EC 1.3.1.9). Catalysed by enoyl-[acyl-carrier protein] reductase II: fabK_1, fabK_2.
17) Decanoyl-[acp] + Malonyl-[acyl-carrier protein] => 3-Oxododecanoyl-[acp]. Decanoyl-[acp] + Malonyl-[acyl-carrier protein] <=> 3-Oxododecanoyl-[acp] + CO2 + Acyl-carrier protein (R04963, EC 2.3.1.179). Catalysed by 3-oxoacyl-[acyl-carrier-protein] synthase II: fabF.
18) 3-Oxododecanoyl-[acp] => (3R)-3-Hydroxydodecanoyl-[acyl-carrier protein]. (3R)-3-Hydroxydodecanoyl-[acyl-carrier protein] + NADP+ <=> 3-Oxododecanoyl-[acp] + NADPH + H+ (R04964, EC 1.1.1.100). Catalysed by 3-oxoacyl-[acyl-carrier protein] reductase: fabG.
19) (3R)-3-Hydroxydodecanoyl-[acyl-carrier protein] => trans-Dodec-2-enoyl-[acp]. (3R)-3-Hydroxydodecanoyl-[acyl-carrier protein] <=> trans-Dodec-2-enoyl-[acp] + H2O (R04965, EC 4.2.1.59). Catalysed by 3-hydroxyacyl-[acyl-carrier-protein] dehydratase: fabZ.
20) trans-Dodec-2-enoyl-[acp] => Dodecanoyl-[acyl-carrier protein]. Dodecanoyl-[acyl-carrier protein] + NAD+ <=> trans-Dodec-2-enoyl-[acp] + NADH + H+ (R04724, EC 1.3.1.9). Catalysed by enoyl-[acyl-carrier protein] reductase II: fabK_1, fabK_2.
21) Dodecanoyl-[acyl-carrier protein] + Malonyl-[acyl-carrier protein] => 3-Oxotetradecanoyl-[acp]. Dodecanoyl-[acyl-carrier protein] + Malonyl-[acyl-carrier protein] <=> 3-Oxotetradecanoyl-[acp] + CO2 + Acyl-carrier protein (R04726, EC 2.3.1.179). Catalysed by 3-oxoacyl-[acyl-carrier-protein] synthase II: fabF.
22) 3-Oxotetradecanoyl-[acp] => (3R)-3-Hydroxytetradecanoyl-[acyl-carrier protein]. (3R)-3-Hydroxytetradecanoyl-[acyl-carrier protein] + NADP+ <=> 3-Oxotetradecanoyl-[acp] + NADPH + H+ (R04566, EC 1.1.1.100). Catalysed by 3-oxoacyl-[acyl-carrier protein] reductase: fabG.
23) (3R)-3-Hydroxytetradecanoyl-[acyl-carrier protein] => trans-Tetradec-2-enoyl-[acp]. (3R)-3-Hydroxytetradecanoyl-[acyl-carrier protein] <=> trans-Tetradec-2-enoyl-[acp] + H2O (R04568, EC 4.2.1.59). Catalysed by 3-hydroxyacyl-[acyl-carrier-protein] dehydratase: fabZ.
24) trans-Tetradec-2-enoyl-[acp] => Tetradecanoyl-[acp]. Tetradecanoyl-[acp] + NAD+ <=> trans-Tetradec-2-enoyl-[acp] + NADH + H+ (R04966, EC 1.3.1.9). Catalysed by enoyl-[acyl-carrier protein] reductase II: fabK_1, fabK_2.
25) Tetradecanoyl-[acp] + Malonyl-[acyl-carrier protein] => 3-Oxohexadecanoyl-[acp]. Tetradecanoyl-[acp] + Malonyl-[acyl-carrier protein] <=> 3-Oxohexadecanoyl-[acp] + CO2 + Acyl-carrier protein (R04968, EC 2.3.1.179). Catalysed by 3-oxoacyl-[acyl-carrier-protein] synthase II: fabF.
26) 3-Oxohexadecanoyl-[acp] => (3R)-3-Hydroxypalmitoyl-[acyl-carrier protein]. (3R)-3-Hydroxypalmitoyl-[acyl-carrier protein] + NADP+ <=> 3-Oxohexadecanoyl-[acp] + NADPH + H+ (R04543, EC 1.1.1.100). Catalysed by 3-oxoacyl-[acyl-carrier protein] reductase: fabG.
27) (3R)-3-Hydroxypalmitoyl-[acyl-carrier protein] => trans-Hexadec-2-enoyl-[acp]. (3R)-3-Hydroxypalmitoyl-[acyl-carrier protein] <=> trans-Hexadec-2-enoyl-[acp] + H2O (R04544, EC 4.2.1.59). Catalysed by 3-hydroxyacyl-[acyl-carrier-protein] dehydratase: fabZ.
28) trans-Hexadec-2-enoyl-[acp] => Hexadecanoyl-[acp]. Hexadecanoyl-[acp] + NAD+ <=> trans-Hexadec-2-enoyl-[acp] + NADH + H+ (R04969, EC 1.3.1.9). Catalysed by enoyl-[acyl-carrier protein] reductase II: fabK_1, fabK_2.

Fatty acid biosynthesis, initiation (module M00082, partly present):
1) Acetyl-CoA => Malonyl-CoA. Reaction R00742.
2) Malonyl-CoA => Malonyl-[acyl-carrier protein]. Malonyl-CoA + Acyl-carrier protein <=> CoA + Malonyl-[acyl-carrier protein] (R01626, EC 2.3.1.39). Catalysed by [acyl-carrier-protein] S-malonyltransferase: fabD (TAMA11512_18610).
3) From the substrate of step 1: Acetyl-CoA => Acetyl-[acyl-carrier protein]. Reaction R01624.
4) Acetyl-[acyl-carrier protein] + Malonyl-[acyl-carrier protein] => Acetoacetyl-[acp]. Reaction R04355 (fabF), as in step 1 of module M00083.
Alternative to steps 3-4: Acetyl-CoA + Malonyl-[acyl-carrier protein] => Acetoacetyl-[acp]. Acetyl-CoA + Malonyl-[acyl-carrier protein] <=> Acetoacetyl-[acp] + CoA + CO2 (R10707, EC 2.3.1.180). Catalysed by 3-oxoacyl-[acyl-carrier-protein] synthase III: TAMA11512_18630.

Further reactions:
3-Oxohexanoyl-CoA <=> Butanoyl-CoA + Acetyl-CoA. Acetyl-CoA + Butanoyl-CoA <=> CoA + 3-Oxohexanoyl-CoA (R01177, EC 2.3.1.9). Catalysed by acetyl-CoA C-acetyltransferase: TAMA11512_15870.
Acetoacetyl-CoA <=> Acetyl-CoA. 2 Acetyl-CoA <=> CoA + Acetoacetyl-CoA (R00238, EC 2.3.1.9). Catalysed by acetyl-CoA C-acetyltransferase: TAMA11512_15870.
Hexadecanoyl-[acp] => 3-Oxostearoyl-[acp]. Hexadecanoyl-[acp] + Malonyl-[acyl-carrier protein] <=> 3-Oxostearoyl-[acp] + Acyl-carrier protein + CO2 (R07762, EC 2.3.1.179). Catalysed by 3-oxoacyl-[acyl-carrier-protein] synthase II: fabF.
3-Oxostearoyl-[acp] => (3R)-3-Hydroxyoctadecanoyl-[acyl-carrier protein]. 3-Oxostearoyl-[acp] + NADPH + H+ <=> (3R)-3-Hydroxyoctadecanoyl-[acyl-carrier protein] + NADP+ (R07763, EC 1.1.1.100). Catalysed by 3-oxoacyl-[acyl-carrier protein] reductase: fabG.
(3R)-3-Hydroxyoctadecanoyl-[acyl-carrier protein] => (2E)-Octadecenoyl-[acp]. (3R)-3-Hydroxyoctadecanoyl-[acyl-carrier protein] <=> (2E)-Octadecenoyl-[acp] + H2O (R07764, EC 2.3.1.-, 4.2.1.-). Catalysed by 3-hydroxyacyl-[acyl-carrier-protein] dehydratase: fabZ.
(2E)-Octadecenoyl-[acp] => Octadecanoyl-[acyl-carrier protein]. (2E)-Octadecenoyl-[acp] + NADH + H+ <=> Octadecanoyl-[acyl-carrier protein] + NAD+ (R07765, EC 1.3.1.9). Catalysed by enoyl-[acyl-carrier protein] reductase II: fabK_1, fabK_2.

Modules complete in this genome:
Fatty acid biosynthesis, elongation (M00083)
